# De Novo Triacylglycerol Biosynthesis TG(16:0/22:0/22:4(7Z,10Z,13Z,16Z)) (SMP0017731, PW018606)

Organism: Homo sapiens
Category: Metabolite Pathway / Metabolic

## Summary
A triglyceride (TG, triacylglycerol, TAG, or triacylglyceride) is an ester derived from glycerol and three fatty acids. Triglycerides are the main constituents of body fat in humans and other animals, as well as vegetable fat. They are also present in the blood to enable the bidirectional transference of adipose fat and blood glucose from the liver, and are a major component of human skin oils. (Wikipedia) De novo biosynthesis of triglycerides is also known as the phosphatidic acid pathway, and it is mainly associated with the liver and adipose tissue. All membrane-localized enzymes are coloured dark green in the image. First, dihydroxyacetone phosphate (or glycerone phosphate) from glycolysis is used by the cytosolic enzyme glycerol-3-phosphate dehydrogenase [NAD(+)] to synthesize sn-glycerol 3-phosphate. Second, the mitochondrial outer membrane enzyme glycerol-3-phosphate acyltransferase esterifies an acyl-group to the sn-1 position of sn-glycerol 3-phosphate to form 1-acyl-sn-glycerol 3-phosphate (lysophosphatidic acid or LPA). The next three steps are localized to the endoplasmic reticulum membrane. The enzyme 1-acyl-sn-glycerol-3-phosphate acyltransferase converts LPA into phosphatidic acid (1,2-diacyl-sn-glycerol 3-phosphate) by esterifying an acyl-group to the sn-2 position of the glycerol backbone. Next, magnesium-dependent phosphatidate phosphatase catalyzes the conversion of phosphatidic acid into diacylglycerol. Last, the enzyme diacylglycerol O-acyltransferase synthesizes triacylglycerol from diacylglycerol and a fatty acyl-CoA.

## Reactions and transport
1. NADH + Dihydroxyacetone phosphate + Hydrogen Ion => NAD + Glycerol 3-phosphate; catalyst: Glycerol-3-phosphate dehydrogenase [NAD(+)], cytoplasmic (GPD1)
2. Palmityl-CoA + Glycerol 3-phosphate => Coenzyme A + LPA(16:0/0:0); catalyst: Glycerol-3-phosphate acyltransferase 1, mitochondrial (GPAM)
3. Docosanoyl-CoA + LPA(16:0/0:0) => Coenzyme A + PA(16:0/22:0); catalyst: 1-acyl-sn-glycerol-3-phosphate acyltransferase alpha (AGPAT1)
4. Water + PA(16:0/22:0) => DG(16:0/22:0/0:0) + Phosphate; catalyst: Phosphatidate phosphatase LPIN1 (LPIN1)
5. DG(16:0/22:0/0:0) + Adrenoyl-CoA => Coenzyme A + TG(16:0/22:0/22:4(7Z,10Z,13Z,16Z)); catalyst: Diacylglycerol O-acyltransferase 1 (DGAT1)

## Linked pathways
Glycolysis via Dihydroxyacetone phosphate

## Proteins
Glycerol-3-phosphate acyltransferase 1, mitochondrial (GPAM, Q9HCL2); Glycerol-3-phosphate dehydrogenase [NAD(+)], cytoplasmic (GPD1, P21695); 1-acyl-sn-glycerol-3-phosphate acyltransferase alpha (AGPAT1, Q99943); Diacylglycerol O-acyltransferase 1 (DGAT1, O75907); Phosphatidate phosphatase LPIN1 (LPIN1, Q14693)

## Metabolites
Adrenoyl-CoA; Coenzyme A; DG(16:0/22:0/0:0); Dihydroxyacetone phosphate; Docosanoyl-CoA; Glycerol 3-phosphate; Hydrogen Ion; LPA(16:0/0:0); NAD; NADH; PA(16:0/22:0); Palmityl-CoA; Phosphate; TG(16:0/22:0/22:4(7Z,10Z,13Z,16Z)); Water

## References
PMID 18238778, PMID 21873652, PMID 16214399, PMID 8944226, PMID 24549054, PMID 7772607, PMID 14702039, PMID 17974005